# Cardiolipin Biosynthesis CL(12:0/13:0/a-15:0/i-21:0) (SMP0189714)

Organism: Homo sapiens
Category: Metabolite Pathway / Metabolic

## Description
Cardiolipin (CL) is an important component of the inner mitochondrial membrane where it constitutes about 20% of the total lipid composition. It is essential for the optimal function of numerous enzymes that are involved in mitochondrial energy metabolism (Wikipedia). Cardiolipin biosynthesis occurs mainly in the mitochondria, but there also exists an alternative synthesis route for CDP-diacylglycerol that takes place in the endoplasmic reticulum. This second route may supplement this pathway. All membrane-localized enzymes are coloured dark green in the image. First, dihydroxyacetone phosphate (or glycerone phosphate) from glycolysis is used by the cytosolic enzyme glycerol-3-phosphate dehydrogenase [NAD(+)] to synthesize sn-glycerol 3-phosphate. Second, the mitochondrial outer membrane enzyme glycerol-3-phosphate acyltransferase esterifies an acyl-group to the sn-1 position of sn-glycerol 3-phosphate to form 1-acyl-sn-glycerol 3-phosphate (lysophosphatidic acid or LPA). Third, the enzyme 1-acyl-sn-glycerol-3-phosphate acyltransferase converts LPA into phosphatidic acid (PA or 1,2-diacyl-sn-glycerol 3-phosphate) by esterifying an acyl-group to the sn-2 position of the glycerol backbone. PA is then transferred to the inner mitochondrial membrane to continue cardiolipin synthesis. Fourth, magnesium-dependent phosphatidate cytidylyltransferase catalyzes the conversion of PA into CDP-diacylglycerol. Fifth, CDP-diacylglycerol--glycerol-3-phosphate 3-phosphatidyltransferase synthesizes phosphatidylglycerophosphate (PGP). Sixth, phosphatidylglycerophosphatase and protein-tyrosine phosphatase dephosphorylates PGP to form phosphatidylglycerol (PG). Last, cardiolipin synthase catalyzes the synthesis of cardiolipin by transferring a phosphatidyl group from a second CDP-diacylglycerol to PG. It requires a divalent metal cation cofactor.

## Reactions among these elements
1. Dihydroxyacetone phosphate + NADH => Glycerol 3-phosphate + NAD; catalyst: Glycerol-3-phosphate dehydrogenase [NAD(+)], cytoplasmic (GPD1)
2. Lauroyl-CoA + Glycerol 3-phosphate => Coenzyme A + LysoPA(12:0/0:0); catalyst: Glycerol-3-phosphate acyltransferase (GPAM), glycerol-3-phosphate acyltransferase

## Proteins
Glycerol-3-phosphate dehydrogenase [NAD(+)], cytoplasmic (GPD1, P21695); 1-Acyl-sn-glycerol-3-phosphate acyltransferase epsilon (AGPAT5, Q9NUQ2); Phosphatidate cytidylyltransferase 2 (CDS2, O95674); CDP-diacylglycerol--glycerol-3-phosphate 3-phosphatidyltransferase, mitochondrial (PGS1, Q32NB8); Phosphatidylglycerophosphatase and protein-tyrosine phosphatase 1 (PTPMT1, Q8WUK0); Cardiolipin synthase (CRLS1, Q9UJA2); Glycerol-3-phosphate acyltransferase

## Genes in the diagram
GPAM

## Metabolites
CDP-DG(a-15:0/i-21:0); Coenzyme A; Cytidine monophosphate; Cytidine triphosphate; Dihydroxyacetone phosphate; Glycerol 3-phosphate; Hydrogen Ion; Lauroyl-CoA; LysoPA(12:0/0:0); NAD; NADH; PG(16:0/16:0); Phosphate; Pyrophosphate; Tridecanoyl-CoA; Water

## References
PMID 16678169, PMID 21173190, PMID 22409430, PMID 16460752, PMID 24549054, PMID 7772607, PMID 14702039, PMID 17974005